Fatty acid elongation in Secundilactobacillus silagei JCM 19001
Subsystem of Lactobacillus silagei JCM 19001 strain IWT126 (Tjmoutinho/Lactobacillus), a genome-scale metabolic model of Secundilactobacillus silagei JCM 19001. It holds 13 reactions and 4 genes.
The model file names no subsystems; reactions are grouped by the subsystem or pathway that their identifiers have in BiGG, VMH, KEGG or MetaCyc, so a group may be only a fragment of its pathway.

1. (S)-3-Hydroxyhexadecanoyl-CoA:NAD+ oxidoreductase (rxn03239_c), EC 1.1.1.211, 1.1.1.35
   NAD + (S)-3-Hydroxyhexadecanoyl-CoA <=> NADH + H+ + 3-Oxopalmitoyl-CoA  (cytosol)
   Genes: (1302250_._4_._peg_._197 or 1302250_._4_._peg_._2140 or 1302250_._4_._peg_._232) or (1302250_._4_._peg_._197 or 1302250_._4_._peg_._2140 or 1302250_._4_._peg_._232)

2. myristoyl-CoA:acetylCoA C-myristoyltransferase (rxn02804_c), EC 2.3.1.155, 2.3.1.16
   Acetyl-CoA + Myristoyl-CoA <=> CoA + 3-Oxopalmitoyl-CoA  (cytosol)
   Genes: 1302250_._4_._peg_._1721

3. Hexanoyl-CoA:acetyl-CoA C-acyltransferase (rxn03248_c), EC 2.3.1.16
   Acetyl-CoA + Hexanoyl-CoA <=> CoA + 3-Oxooctanoyl-CoA  (cytosol)
   Genes: 1302250_._4_._peg_._1721

4. (S)-Hydroxyoctanoyl-CoA:NAD+ oxidoreductase (rxn03246_c), EC 1.1.1.211, 1.1.1.35
   NAD + (S)-Hydroxyoctanoyl-CoA <=> NADH + H+ + 3-Oxooctanoyl-CoA  (cytosol)
   Genes: (1302250_._4_._peg_._197 or 1302250_._4_._peg_._2140 or 1302250_._4_._peg_._232) or (1302250_._4_._peg_._197 or 1302250_._4_._peg_._2140 or 1302250_._4_._peg_._232)

5. (S)-3-Hydroxytetradecanoyl-CoA:NAD+ oxidoreductase (rxn06777_c), EC 1.1.1.211, 1.1.1.35
   NAD + (S)-3-Hydroxytetradecanoyl-CoA <=> NADH + H+ + 3-Oxotetradecanoyl-CoA  (cytosol)
   Genes: (1302250_._4_._peg_._197 or 1302250_._4_._peg_._2140 or 1302250_._4_._peg_._232) or (1302250_._4_._peg_._197 or 1302250_._4_._peg_._2140 or 1302250_._4_._peg_._232)

6. Lauroyl-CoA:acetyl-CoA C-acyltransferase (rxn06510_c), EC 2.3.1.16
   Acetyl-CoA + Lauroyl-CoA <=> CoA + 3-Oxotetradecanoyl-CoA  (cytosol)
   Genes: 1302250_._4_._peg_._1721

7. (S)-Hydroxydecanoyl-CoA:NAD+ oxidoreductase (rxn03244_c), EC 1.1.1.211, 1.1.1.35
   NAD + (S)-Hydroxydecanoyl-CoA <=> NADH + H+ + 3-Oxodecanoyl-CoA  (cytosol)
   Genes: (1302250_._4_._peg_._197 or 1302250_._4_._peg_._2140 or 1302250_._4_._peg_._232) or (1302250_._4_._peg_._197 or 1302250_._4_._peg_._2140 or 1302250_._4_._peg_._232)

8. Octanoyl-CoA:acetyl-CoA C-acyltransferase (rxn02680_c), EC 2.3.1.16
   Acetyl-CoA + Octanoyl-CoA <=> CoA + 3-Oxodecanoyl-CoA  (cytosol)
   Genes: 1302250_._4_._peg_._1721

9. Decanoyl-CoA:acetyl-CoA C-acyltransferase (rxn03243_c), EC 2.3.1.16
   Acetyl-CoA + Decanoyl-CoA <=> CoA + 3-Oxododecanoyl-CoA  (cytosol)
   Genes: 1302250_._4_._peg_._1721

10. (S)-3-Hydroxydodecanoyl-CoA:NAD+ oxidoreductase (rxn03242_c), EC 1.1.1.211, 1.1.1.35
   NAD + (S)-3-Hydroxydodecanoyl-CoA <=> NADH + H+ + 3-Oxododecanoyl-CoA  (cytosol)
   Genes: (1302250_._4_._peg_._197 or 1302250_._4_._peg_._2140 or 1302250_._4_._peg_._232) or (1302250_._4_._peg_._197 or 1302250_._4_._peg_._2140 or 1302250_._4_._peg_._232)

11. (3S)-3-Hydroxyacyl-CoA:NAD+ oxidoreductase (rxn06037_c), EC 1.1.1.-, 1.1.1.211, 1.1.1.35
   NAD + (S)-3-Hydroxyacyl-CoA <=> NADH + H+ + 3-Oxoacyl-CoA  (cytosol)
   Genes: 1302250_._4_._peg_._197 or 1302250_._4_._peg_._2140 or 1302250_._4_._peg_._232

12. (S)-Hydroxyhexanoyl-CoA:NAD+ oxidoreductase (rxn03249_c), EC 1.1.1.211, 1.1.1.35
   NAD + (S)-Hydroxyhexanoyl-CoA <=> NADH + H+ + 3-Oxohexanoyl-CoA  (cytosol)
   Genes: (1302250_._4_._peg_._197 or 1302250_._4_._peg_._2140 or 1302250_._4_._peg_._232) or (1302250_._4_._peg_._197 or 1302250_._4_._peg_._2140 or 1302250_._4_._peg_._232)

13. butanoyl-CoA:acetyl-CoA C-butanoyltransferase (rxn00874_c), EC 2.3.1.16, 2.3.1.9
   Acetyl-CoA + Butyryl-CoA <=> CoA + 3-Oxohexanoyl-CoA  (cytosol)
   Genes: 1302250_._4_._peg_._1721 or 1302250_._4_._peg_._1721

Genes: 1302250_._4_._peg_._197, 1302250_._4_._peg_._2140, 1302250_._4_._peg_._232, 1302250_._4_._peg_._1721